# Carbon metabolism - Luteimicrobium xylanilyticum
KEGG pathway lxl01200
Organism: Luteimicrobium xylanilyticum (Prokaryotes > Bacteria > Actinomycetota > Luteimicrobium)
Projected from a reference pathway through KEGG orthologs, so not all of it need apply to this organism.
Class: Pathway map

Carbon metabolism is the most basic aspect of life. This map presents an overall view of central carbon metabolism, where the number of carbons is shown for each compound denoted by a circle, excluding a cofactor (CoA, CoM, THF, or THMPT) that is replaced by an asterisk. The map contains carbon utilization pathways of glycolysis (map00010), pentose phosphate pathway (map00030), and citrate cycle (map00020), and six known carbon fixation pathways (map00710 and map00720) as well as some pathways of methane metabolism (map00680). The six carbon fixation pathways are: (1) reductive pentose phosphate cycle (Calvin cycle) in plants and cyanobacteria that perform oxygenic photosynthesis, (2) reductive citrate cycle in photosynthetic green sulfur bacteria and some chemolithoautotrophs, (3) 3-hydroxypropionate bi-cycle in photosynthetic green nonsulfur bacteria, two variants of 4-hydroxybutyrate pathways in Crenarchaeota called (4) hydroxypropionate-hydroxybutyrate cycle and (5) dicarboxylate-hydroxybutyrate cycle, and (6) reductive acetyl-CoA pathway in methanogenic bacteria.

Pentose phosphate pathway (Pentose phosphate cycle) (module M00004, complete in this genome)
1) beta-D-Glucose 6-phosphate => D-Glucono-1,5-lactone 6-phosphate. beta-D-Glucose 6-phosphate + NADP+ <=> D-Glucono-1,5-lactone 6-phosphate + NADPH + H+ (R02736, EC 1.1.1.363, 1.1.1.49). Catalysed by glucose-6-phosphate 1-dehydrogenase: g6pD (KDY119_01744). Alternatively: beta-D-Glucose 6-phosphate + NAD+ <=> D-Glucono-1,5-lactone 6-phosphate + NADH + H+ (R10907, EC 1.1.1.363). Catalysed by glucose-6-phosphate 1-dehydrogenase: g6pD.
2) D-Glucono-1,5-lactone 6-phosphate => 6-Phospho-D-gluconate. D-Glucono-1,5-lactone 6-phosphate + H2O <=> 6-Phospho-D-gluconate (R02035, EC 3.1.1.31). Catalysed by 6-phosphogluconolactonase: KDY119_01742.
3) 6-Phospho-D-gluconate => D-Ribulose 5-phosphate. 6-Phospho-D-gluconate + NADP+ <=> D-Ribulose 5-phosphate + CO2 + NADPH + H+ (R01528, EC 1.1.1.44). Catalysed by 6-phosphogluconate dehydrogenase: gntZ (KDY119_01946), KDY119_03779. Alternatively: 6-Phospho-D-gluconate + NAD+ <=> D-Ribulose 5-phosphate + CO2 + NADH + H+ (R10221, EC 1.1.1.343). Catalysed by 6-phosphogluconate dehydrogenase: gntZ, KDY119_03779.
4) D-Ribulose 5-phosphate <=> D-Xylulose 5-phosphate (R01529, EC 5.1.3.1). Catalysed by ribulose-phosphate 3-epimerase: KDY119_01837.
5) From the product of step 3: D-Ribulose 5-phosphate <=> D-Ribose 5-phosphate. D-Ribose 5-phosphate <=> D-Ribulose 5-phosphate (R01056, EC 5.3.1.6). Catalysed by ribose 5-phosphate isomerase B: rpiB (KDY119_01294).
6) D-Ribose 5-phosphate + D-Xylulose 5-phosphate <=> Sedoheptulose 7-phosphate + D-Glyceraldehyde 3-phosphate. Sedoheptulose 7-phosphate + D-Glyceraldehyde 3-phosphate <=> D-Ribose 5-phosphate + D-Xylulose 5-phosphate (R01641, EC 2.2.1.1). Catalysed by transketolase: tktA (KDY119_01746).
7) Sedoheptulose 7-phosphate + D-Glyceraldehyde 3-phosphate <=> D-Erythrose 4-phosphate + D-Fructose 6-phosphate (R08575, EC 2.2.1.2). Catalysed by transaldolase: talA (KDY119_01745).
8) D-Erythrose 4-phosphate + D-Xylulose 5-phosphate <=> D-Fructose 6-phosphate + D-Glyceraldehyde 3-phosphate. D-Fructose 6-phosphate + D-Glyceraldehyde 3-phosphate <=> D-Erythrose 4-phosphate + D-Xylulose 5-phosphate (R01067, EC 2.2.1.1). Catalysed by transketolase: tktA.
9) D-Fructose 6-phosphate <=> alpha-D-Glucose 6-phosphate. alpha-D-Glucose 6-phosphate <=> D-Fructose 6-phosphate (R13199, EC 5.3.1.9). Catalysed by glucose-6-phosphate isomerase: KDY119_03436.
10) alpha-D-Glucose 6-phosphate <=> beta-D-Glucose 6-phosphate (R02739, EC 5.3.1.9). Catalysed by glucose-6-phosphate isomerase: KDY119_03436.

Glycolysis (Embden-Meyerhof pathway), glucose => pyruvate (module M00001, complete in this genome)
1) alpha-D-Glucose => alpha-D-Glucose 6-phosphate. ATP + alpha-D-Glucose <=> ADP + alpha-D-Glucose 6-phosphate (R01786, EC 2.7.1.2). Catalysed by glucokinase: KDY119_00989, KDY119_01239, KDY119_02086, KDY119_02309. Alternatively: Polyphosphate + alpha-D-Glucose <=> Polyphosphate + alpha-D-Glucose 6-phosphate (R02189, EC 2.7.1.63). Catalysed by polyphosphate glucokinase: ppgK (KDY119_00847), KDY119_02126.
2) alpha-D-Glucose 6-phosphate <=> D-Fructose 6-phosphate. Reaction R13199 (KDY119_03436), as in step 9 of module M00004.
3) D-Fructose 6-phosphate => D-Fructose 1,6-bisphosphate. ATP + D-Fructose 6-phosphate <=> ADP + D-Fructose 1,6-bisphosphate (R00756, EC 2.7.1.11). Catalysed by ATP-dependent phosphofructokinase / diphosphate-dependent phosphofructokinase: KDY119_01717.
4) D-Fructose 1,6-bisphosphate <=> Glycerone phosphate + D-Glyceraldehyde 3-phosphate (R01068, EC 4.1.2.13). Catalysed by fructose-bisphosphate aldolase, class II: fbaA (KDY119_02307), KDY119_03242.
5) Glycerone phosphate <=> D-Glyceraldehyde 3-phosphate. D-Glyceraldehyde 3-phosphate <=> Glycerone phosphate (R01015, EC 5.3.1.1). Catalysed by triosephosphate isomerase (TIM): tpiA (KDY119_01739).
6) D-Glyceraldehyde 3-phosphate <=> 3-Phospho-D-glyceroyl phosphate. D-Glyceraldehyde 3-phosphate + Orthophosphate + NAD+ <=> 3-Phospho-D-glyceroyl phosphate + NADH + H+ (R01061, EC 1.2.1.12). Catalysed by glyceraldehyde 3-phosphate dehydrogenase (phosphorylating): gapA (KDY119_01737), KDY119_03042.
7) 3-Phospho-D-glyceroyl phosphate <=> 3-Phospho-D-glycerate. ATP + 3-Phospho-D-glycerate <=> ADP + 3-Phospho-D-glyceroyl phosphate (R01512, EC 2.7.2.3). Catalysed by phosphoglycerate kinase: KDY119_01738.
8) 3-Phospho-D-glycerate <=> 2-Phospho-D-glycerate. 2-Phospho-D-glycerate <=> 3-Phospho-D-glycerate (R01518, EC 5.4.2.11). Catalysed by 2,3-bisphosphoglycerate-dependent phosphoglycerate mutase: KDY119_00610.
9) 2-Phospho-D-glycerate <=> Phosphoenolpyruvate. 2-Phospho-D-glycerate <=> Phosphoenolpyruvate + H2O (R00658, EC 4.2.1.11). Catalysed by enolase 1/2/3: KDY119_00584, KDY119_02738, KDY119_02769.
10) Phosphoenolpyruvate => Pyruvate. ATP + Pyruvate <=> ADP + Phosphoenolpyruvate (R00200, EC 2.7.1.40). Catalysed by pyruvate kinase: KDY119_01710.

Citrate cycle (TCA cycle, Krebs cycle) (module M00009, complete in this genome)
1) Acetyl-CoA + Oxaloacetate <=> Citrate. Citrate + CoA <=> Acetyl-CoA + H2O + Oxaloacetate (R00351, EC 2.3.3.1, 2.3.3.5). Catalysed by citrate synthase: KDY119_01117; 2-methylcitrate synthase: gltA (KDY119_00456).
2) Citrate => Isocitrate. Citrate <=> cis-Aconitate + H2O (R01325, EC 4.2.1.3). Catalysed by aconitate hydratase A / 2-methylisocitrate dehydratase: acnA (KDY119_01964). Then: Isocitrate <=> cis-Aconitate + H2O (R01900, EC 4.2.1.3). Catalysed by aconitate hydratase A / 2-methylisocitrate dehydratase: acnA. Alternatively: Citrate <=> Isocitrate (R01324, EC 4.2.1.3). Catalysed by aconitate hydratase A / 2-methylisocitrate dehydratase: acnA.
3) Isocitrate => 2-Oxoglutarate. Isocitrate + NADP+ <=> Oxalosuccinate + NADPH + H+ (R01899, EC 1.1.1.42). Catalysed by isocitrate dehydrogenase: idh1 (KDY119_00941). Then: Oxalosuccinate <=> 2-Oxoglutarate + CO2 (R00268, EC 1.1.1.42). Catalysed by isocitrate dehydrogenase: idh1. Alternatively: Isocitrate + NADP+ <=> 2-Oxoglutarate + CO2 + NADPH + H+ (R00267, EC 1.1.1.42). Catalysed by isocitrate dehydrogenase: idh1.
4) 2-Oxoglutarate + Enzyme N6-(lipoyl)lysine => [Dihydrolipoyllysine-residue succinyltransferase] S-succinyldihydrolipoyllysine. 2-Oxoglutarate + Thiamin diphosphate <=> 3-Carboxy-1-hydroxypropyl-ThPP + CO2 (R00621, EC 1.2.4.2). Catalysed by multifunctional 2-oxoglutarate metabolism enzyme: ogdH (KDY119_02534). Then: 3-Carboxy-1-hydroxypropyl-ThPP + Enzyme N6-(lipoyl)lysine <=> [Dihydrolipoyllysine-residue succinyltransferase] S-succinyldihydrolipoyllysine + Thiamin diphosphate (R03316, EC 1.2.4.2). Catalysed by multifunctional 2-oxoglutarate metabolism enzyme: ogdH. Alternatively: 2-Oxoglutarate + Enzyme N6-(lipoyl)lysine <=> [Dihydrolipoyllysine-residue succinyltransferase] S-succinyldihydrolipoyllysine + CO2 (R01700, EC 1.2.4.2). Catalysed by multifunctional 2-oxoglutarate metabolism enzyme: ogdH.
5) [Dihydrolipoyllysine-residue succinyltransferase] S-succinyldihydrolipoyllysine => Succinyl-CoA + Enzyme N6-(dihydrolipoyl)lysine. Succinyl-CoA + Enzyme N6-(dihydrolipoyl)lysine <=> CoA + [Dihydrolipoyllysine-residue succinyltransferase] S-succinyldihydrolipoyllysine (R02570, EC 2.3.1.61). Catalysed by multifunctional 2-oxoglutarate metabolism enzyme: ogdH.
6) Enzyme N6-(dihydrolipoyl)lysine => Enzyme N6-(lipoyl)lysine. Enzyme N6-(dihydrolipoyl)lysine + NAD+ <=> Enzyme N6-(lipoyl)lysine + NADH + H+ (R07618, EC 1.8.1.4). Catalysed by dihydrolipoyl dehydrogenase: KDY119_02111, KDY119_02253.
7) Succinyl-CoA <=> Succinate. ATP + Succinate + CoA <=> ADP + Orthophosphate + Succinyl-CoA (R00405, EC 6.2.1.5). Catalysed by succinyl-CoA synthetase alpha subunit: mtkB (KDY119_00928); succinyl-CoA synthetase beta subunit: sucC (KDY119_00927).
8) Succinate <=> Fumarate. Quinone + Succinate <=> Hydroquinone + Fumarate (R02164, EC 1.3.5.1). Catalysed by succinate dehydrogenase flavoprotein subunit: sdhA (KDY119_01132); succinate dehydrogenase iron-sulfur subunit: sdhB (KDY119_01131); succinate dehydrogenase cytochrome b subunit: KDY119_01134; succinate dehydrogenase membrane anchor subunit: KDY119_01133.
9) Fumarate <=> (S)-Malate. (S)-Malate <=> Fumarate + H2O (R01082, EC 4.2.1.2). Catalysed by fumarate hydratase, class II: fumC (KDY119_01067).
10) (S)-Malate => Oxaloacetate. (S)-Malate + NAD+ <=> Oxaloacetate + NADH + H+ (R00342, EC 1.1.1.37). Catalysed by malate dehydrogenase: mdh1 (KDY119_00944). Alternatively: (S)-Malate + Quinone <=> Oxaloacetate + Hydroquinone (R00361, EC 1.1.5.4). Catalysed by malate dehydrogenase (quinone): KDY119_02244.

Methylcitrate cycle (module M00982, complete in this genome)
1) Oxaloacetate + Propanoyl-CoA <=> 2-Methylcitrate. 2-Methylcitrate + CoA <=> Propanoyl-CoA + Oxaloacetate + H2O (R00931, EC 2.3.3.5). Catalysed by 2-methylcitrate synthase: gltA.
2) 2-Methylcitrate => 2-Methyl-trans-aconitate. Reaction R11263. No gene is listed for this step.
3) 2-Methyl-trans-aconitate => (Z)-But-2-ene-1,2,3-tricarboxylate. Reaction R11264. No gene is listed for this step.
* Alternative to steps 2-3: 2-Methylcitrate => (Z)-But-2-ene-1,2,3-tricarboxylate. 2-Methylcitrate <=> (Z)-But-2-ene-1,2,3-tricarboxylate + H2O (R04424, EC 4.2.1.79). Catalysed by 2-methylcitrate dehydratase: prpD (KDY119_00454).
4) (Z)-But-2-ene-1,2,3-tricarboxylate <=> (2S,3R)-3-Hydroxybutane-1,2,3-tricarboxylate. (2S,3R)-3-Hydroxybutane-1,2,3-tricarboxylate <=> (Z)-But-2-ene-1,2,3-tricarboxylate + H2O (R04425, EC 4.2.1.99). Catalysed by aconitate hydratase A / 2-methylisocitrate dehydratase: acnA.
5) (2S,3R)-3-Hydroxybutane-1,2,3-tricarboxylate <=> Succinate. (2S,3R)-3-Hydroxybutane-1,2,3-tricarboxylate <=> Pyruvate + Succinate (R00409, EC 4.1.3.30). Catalysed by isocitrate/methylisocitrate lyase: aceA (KDY119_01053); methylisocitrate lyase: prpB (KDY119_00455).
6) Succinate <=> Fumarate. Reaction R02164 (sdhA, sdhB, KDY119_01134, KDY119_01133), as in step 8 of module M00009.
7) Fumarate <=> (S)-Malate. Reaction R01082 (fumC), as in step 9 of module M00009.
8) (S)-Malate => Oxaloacetate. Reaction R00342 (mdh1), as in step 10 of module M00009. Alternatively: Reaction R00361 (KDY119_02244), as in step 10 of module M00009.

Glyoxylate cycle (module M00012, complete in this genome)
1) Acetyl-CoA + Oxaloacetate <=> Citrate. Reaction R00351 (KDY119_01117, gltA), as in step 1 of module M00009.
2) Citrate => cis-Aconitate. Reaction R01325 (acnA), as in step 2 of module M00009.
3) cis-Aconitate => Isocitrate. Reaction R01900 (acnA), as in step 2 of module M00009.
4) Isocitrate => Glyoxylate. Isocitrate <=> Succinate + Glyoxylate (R00479, EC 4.1.3.1). Catalysed by isocitrate/methylisocitrate lyase: aceA.
5) Acetyl-CoA + Glyoxylate <=> (S)-Malate. (S)-Malate + CoA <=> Acetyl-CoA + H2O + Glyoxylate (R00472, EC 2.3.3.9). Catalysed by malate synthase: aceB (KDY119_01052).
6) (S)-Malate <=> Oxaloacetate. Reaction R00342 (mdh1), as in step 10 of module M00009.

Glycine cleavage system (module M00621, complete in this genome)
1) Glycine + Lipoylprotein <=> [Protein]-S8-aminomethyldihydrolipoyllysine + CO2 (R03425, EC 1.4.4.2). Catalysed by glycine cleavage system P protein (glycine dehydrogenase): gldC (KDY119_03709).
2) [Protein]-S8-aminomethyldihydrolipoyllysine + Tetrahydrofolate <=> Dihydrolipoylprotein + 5,10-Methylenetetrahydrofolate + Ammonia (R04125, EC 2.1.2.10). Catalysed by glycine cleavage system T protein (aminomethyltransferase): gcvT (KDY119_03708).
3) Dihydrolipoylprotein => Lipoylprotein. Dihydrolipoylprotein + NAD+ <=> Lipoylprotein + NADH + H+ (R03815, EC 1.8.1.4). Catalysed by dihydrolipoyl dehydrogenase: KDY119_02111, KDY119_02253.
4) From the substrate of step 2: Glycine + Tetrahydrofolate => Ammonia + 5,10-Methylenetetrahydrofolate. Glycine + Tetrahydrofolate + NAD+ <=> 5,10-Methylenetetrahydrofolate + Ammonia + CO2 + NADH + H+ (R01221, EC 1.4.1.27). Catalysed by glycine cleavage system P protein (glycine dehydrogenase): gldC; dihydrolipoyl dehydrogenase: KDY119_02111, KDY119_02253; glycine cleavage system T protein (aminomethyltransferase): gcvT; glycine cleavage system H protein: KDY119_03707.

Serine biosynthesis, glycerate-3P => serine (module M00020, complete in this genome)
1) 3-Phospho-D-glycerate => 3-Phosphonooxypyruvate. 3-Phospho-D-glycerate + NAD+ <=> 3-Phosphonooxypyruvate + NADH + H+ (R01513, EC 1.1.1.95). Catalysed by D-3-phosphoglycerate dehydrogenase / 2-oxoglutarate reductase: serA (KDY119_01484).
2) 3-Phosphonooxypyruvate => O-Phospho-L-serine. O-Phospho-L-serine + 2-Oxoglutarate <=> 3-Phosphonooxypyruvate + L-Glutamate (R04173, EC 2.6.1.52). Catalysed by phosphoserine aminotransferase: serC (KDY119_02903).
3) O-Phospho-L-serine => L-Serine. O-Phospho-L-serine + H2O <=> L-Serine + Orthophosphate (R00582, EC 3.1.3.3). Catalysed by phosphoserine phosphatase: serB (KDY119_01611).

Cysteine biosynthesis, serine => cysteine (module M00021, complete in this genome)
1) L-Serine => O-Acetyl-L-serine. L-Serine + Acetyl-CoA <=> O-Acetyl-L-serine + CoA (R00586, EC 2.3.1.30). Catalysed by serine O-acetyltransferase: cysE (KDY119_01304).
2) O-Acetyl-L-serine + Hydrogen sulfide => L-Cysteine. O-Acetyl-L-serine + Hydrogen sulfide <=> L-Cysteine + Acetate (R00897, EC 2.5.1.47). Catalysed by cysteine synthase: cysK (KDY119_01305).

Phosphate acetyltransferase-acetate kinase pathway, acetyl-CoA => acetate (module M00579, complete in this genome)
1) Acetyl-CoA <=> Acetyl phosphate. Acetyl-CoA + Orthophosphate <=> CoA + Acetyl phosphate (R00230, EC 2.3.1.8). Catalysed by phosphate acetyltransferase: KDY119_00888.
2) Acetyl phosphate <=> Acetate. ATP + Acetate <=> ADP + Acetyl phosphate (R00315, EC 2.7.2.1). Catalysed by acetate kinase: ackA (KDY119_00887).

Semi-phosphorylative Entner-Doudoroff pathway, gluconate => glycerate-3P (module M00308, partly present)
1) D-Gluconic acid => 2-Dehydro-3-deoxy-D-gluconate. Reaction R01538. No gene is listed for this step.
2) 2-Dehydro-3-deoxy-D-gluconate => 2-Dehydro-3-deoxy-6-phospho-D-gluconate. ATP + 2-Dehydro-3-deoxy-D-gluconate <=> ADP + 2-Dehydro-3-deoxy-6-phospho-D-gluconate (R01541, EC 2.7.1.45). Catalysed by 2-dehydro-3-deoxygluconokinase: kdgK (KDY119_01037).
3) 2-Dehydro-3-deoxy-6-phospho-D-gluconate <=> D-Glyceraldehyde 3-phosphate + Pyruvate (R05605, EC 4.1.2.14). Catalysed by 2-dehydro-3-deoxyphosphogluconate aldolase / (4S)-4-hydroxy-2-oxoglutarate aldolase: KDY119_01036.
4) D-Glyceraldehyde 3-phosphate <=> 3-Phospho-D-glyceroyl phosphate. Reaction R01061 (gapA, KDY119_03042), as in step 6 of module M00001.
5) 3-Phospho-D-glyceroyl phosphate <=> 3-Phospho-D-glycerate. Reaction R01512 (KDY119_01738), as in step 7 of module M00001.

C4-dicarboxylic acid cycle, NADP - malic enzyme type (module M00172, partly present)
1) Phosphoenolpyruvate => Oxaloacetate. Orthophosphate + Oxaloacetate <=> H2O + Phosphoenolpyruvate + CO2 (R00345, EC 4.1.1.31). Catalysed by phosphoenolpyruvate carboxylase: KDY119_01028.
2) Oxaloacetate <=> (S)-Malate. Reaction R00343. No gene is listed for this step.
3) (S)-Malate <=> Pyruvate + CO2. Reaction R00216. No gene is listed for this step.
4) Pyruvate => Phosphoenolpyruvate. ATP + Pyruvate + Orthophosphate <=> AMP + Phosphoenolpyruvate + Diphosphate (R00206, EC 2.7.9.1). Catalysed by pyruvate, orthophosphate dikinase: ppdK (KDY119_00114).

Further reactions
* Acetyl-CoA => Malonyl-CoA. ATP + Acetyl-CoA + HCO3- <=> ADP + Orthophosphate + Malonyl-CoA (R00742, EC 6.4.1.2). Catalysed by acetyl-CoA/propionyl-CoA/long-chain acyl-CoA carboxylase, biotin carboxylase, biotin carboxyl carrier protein: accC (KDY119_01178).
* Propanoyl-CoA => (S)-Methylmalonyl-CoA. ATP + Propanoyl-CoA + HCO3- <=> ADP + Orthophosphate + (S)-Methylmalonyl-CoA (R01859, EC 6.4.1.3). Catalysed by acetyl-CoA/propionyl-CoA/long-chain acyl-CoA carboxylase, biotin carboxylase, biotin carboxyl carrier protein: accC; propionyl-CoA/long-chain acyl-CoA carboxylase carboxyl transferase subunit: pccB (KDY119_01197).
* Acetoacetyl-CoA <=> Acetyl-CoA. 2 Acetyl-CoA <=> CoA + Acetoacetyl-CoA (R00238, EC 2.3.1.9). Catalysed by acetyl-CoA C-acetyltransferase: atoB (KDY119_00175), KDY119_03204.
* D-Erythrose 4-phosphate + Glycerone phosphate => Sedoheptulose 1,7-bisphosphate. Sedoheptulose 1,7-bisphosphate <=> Glycerone phosphate + D-Erythrose 4-phosphate (R01829, EC 4.1.2.13). Catalysed by fructose-bisphosphate aldolase, class II: fbaA, KDY119_03242.
* Hydrogen peroxide => Oxygen. 2 Hydrogen peroxide <=> Oxygen + 2 H2O (R00009, EC 1.11.1.6). Catalysed by catalase: katE (KDY119_01639).
* Glycine => L-Serine. 5,10-Methylenetetrahydrofolate + Glycine + H2O <=> Tetrahydrofolate + L-Serine (R00945, EC 2.1.2.1). Catalysed by glycine hydroxymethyltransferase: glyA (KDY119_00955).
* Acetate => Acetyl-CoA. ATP + Acetate + CoA <=> AMP + Diphosphate + Acetyl-CoA (R00235, EC 6.2.1.1). Catalysed by acetyl-CoA synthetase: KDY119_00497, KDY119_02457.
* 10-Formyltetrahydrofolate => 5,10-Methenyltetrahydrofolate. 5,10-Methenyltetrahydrofolate + H2O <=> 10-Formyltetrahydrofolate + H+ (R01655, EC 3.5.4.9). Catalysed by methylenetetrahydrofolate dehydrogenase (NADP+) / methenyltetrahydrofolate cyclohydrolase: folD (KDY119_00956).
* 5,10-Methenyltetrahydrofolate => 5,10-Methylenetetrahydrofolate. 5,10-Methylenetetrahydrofolate + NADP+ <=> 5,10-Methenyltetrahydrofolate + NADPH (R01220, EC 1.5.1.5). Catalysed by methylenetetrahydrofolate dehydrogenase (NADP+) / methenyltetrahydrofolate cyclohydrolase: folD.
* 5,10-Methylenetetrahydrofolate => 5-Methyltetrahydrofolate. 5-Methyltetrahydrofolate + NAD+ <=> 5,10-Methylenetetrahydrofolate + NADH + H+ (R07168, EC 1.5.1.54). Catalysed by methylenetetrahydrofolate reductase (NADH): metF (KDY119_03686).
* Propanoyl-CoA => Propenoyl-CoA. Propanoyl-CoA + Oxygen <=> Propenoyl-CoA + Hydrogen peroxide (R12356, EC 1.3.3.6). Catalysed by acyl-CoA oxidase: KDY119_03202.
* D-Ribose 5-phosphate <=> 5-Phospho-alpha-D-ribose 1-diphosphate. ATP + D-Ribose 5-phosphate <=> AMP + 5-Phospho-alpha-D-ribose 1-diphosphate (R01049, EC 2.7.6.1). Catalysed by ribose-phosphate pyrophosphokinase: prpS (KDY119_00113), KDY119_02819.
* 2-Oxoglutarate <=> L-Glutamate. L-Glutamate + NADP+ + H2O <=> 2-Oxoglutarate + Ammonia + NADPH + H+ (R00248, EC 1.4.1.3). Catalysed by glutamate dehydrogenase (NAD(P)+): gdhA (KDY119_02672).
* Pyruvate => Acetyl-CoA. Pyruvate + CoA + NAD+ <=> Acetyl-CoA + CO2 + NADH + H+ (R00209, EC 1.2.1.104). Catalysed by pyruvate dehydrogenase E1 component: aceE (KDY119_02143); dihydrolipoyl dehydrogenase: KDY119_02111, KDY119_02253; pyruvate dehydrogenase E2 component (dihydrolipoyllysine-residue acetyltransferase): KDY119_02112.
* Butanoyl-CoA => Crotonoyl-CoA. Butanoyl-CoA + FAD <=> FADH2 + Crotonoyl-CoA (R01175, EC 1.3.3.6). Catalysed by acyl-CoA oxidase: KDY119_03202.
* 2-Oxoglutarate => Succinyl-CoA. 2-Oxoglutarate + CoA + NAD+ <=> Succinyl-CoA + CO2 + NADH + H+ (R08549, EC 1.2.1.105). Catalysed by dihydrolipoyl dehydrogenase: KDY119_02111, KDY119_02253; multifunctional 2-oxoglutarate metabolism enzyme: ogdH.
* alpha-D-Glucose 6-phosphate <=> beta-D-Fructose 6-phosphate (R02740, EC 5.3.1.9). Catalysed by glucose-6-phosphate isomerase: KDY119_03436.
* L-Serine => Ammonia + Pyruvate. L-Serine <=> Pyruvate + Ammonia (R00220, EC 4.3.1.19). Catalysed by threonine dehydratase: ilvA (KDY119_02711).
* D-Gluconic acid => 6-Phospho-D-gluconate. ATP + D-Gluconic acid <=> ADP + 6-Phospho-D-gluconate (R01737, EC 2.7.1.12). Catalysed by gluconokinase: gntK (KDY119_01632).
* Formaldehyde => Formate. Formaldehyde + NAD+ + H2O <=> Formate + NADH + H+ (R00604, EC 1.2.1.46). Catalysed by glutathione-independent formaldehyde dehydrogenase: fdhA (KDY119_02827).

Modules complete in this genome
* Serine biosynthesis, glycerate-3P => serine (M00020)
* Cysteine biosynthesis, serine => cysteine (M00021)
* Citrate cycle, first carbon oxidation, oxaloacetate => 2-oxoglutarate (M00010)
* Citrate cycle, second carbon oxidation, 2-oxoglutarate => oxaloacetate (M00011)
* Glyoxylate cycle (M00012)
* Glycolysis, core module involving three-carbon compounds (M00002)
* Pentose phosphate pathway (Pentose phosphate cycle) (M00004)
* PRPP biosynthesis, ribose-5P => PRPP (M00005)
* Pentose phosphate pathway, oxidative phase, glucose-6P => ribulose-5P (M00006)
* Glycolysis (Embden-Meyerhof pathway), glucose => pyruvate (M00001)
* Pentose phosphate pathway, non-oxidative phase, fructose-6P => ribose-5P (M00007)
* Citrate cycle (TCA cycle, Krebs cycle) (M00009)
* Glycine cleavage system (M00621)
* Phosphate acetyltransferase-acetate kinase pathway, acetyl-CoA => acetate (M00579)
* CAM (Crassulacean acid metabolism), dark (M00168)
* Pyruvate oxidation, pyruvate => acetyl-CoA (M00307)
* Methylcitrate cycle (M00982)
